SRR9220267.asm1 (Gibbons-Lab/2021_microbiome_course_data): Transport, Inner Membrane (part 2 of 3)
Organism: an organism or community that the file does not name
404 reactions and 331 genes.
The model file names no subsystems; reactions are grouped by the subsystem or pathway that their identifiers have in BiGG, VMH, KEGG or MetaCyc, so a group may be only a fragment of its pathway.

- D-Glucosamine 6-phosphate [periplasm] + 2 Phosphate [cytosol] → D-Glucosamine 6-phosphate [cytosol] + 2 Phosphate [periplasm]. D-Glucosamine 6-phosphate transport via phosphate antiport (periplasm), encoded by k141_158_21.
- D-Gluconate [periplasm] + H+ [periplasm] → D-Gluconate [cytosol] + H+ [cytosol]. D-gluconate transport via proton symport, reversible (periplasm), encoded by k141_180_73 or k141_180_96 or k141_245_11.
- D-Glucarate [periplasm] + H+ [periplasm] → D-Glucarate [cytosol] + H+ [cytosol]. D-glucarate transport via proton symport, reversible (periplasm), encoded by k141_153_61 or k141_264_87 or k141_35_8 or k141_80_29.
- D-Glucuronate [periplasm] + H+ [periplasm] → D-Glucuronate [cytosol] + H+ [cytosol]. D-glucuronate transport via proton symport, reversible (periplasm), encoded by k141_238_5 or k141_5_11 or (k141_21_15 and k141_21_17).
- ATP [cytosol] + D-Glucose [periplasm] + H2O [cytosol] → ADP [cytosol] + D-Glucose [cytosol] + H+ [cytosol] + Phosphate [cytosol]. D-glucose transport via ABC system (periplasm) (EC 3.6.3.17), encoded by (k141_180_108 and k141_180_109) or (k141_233_15 and k141_233_16 and k141_233_17).
- D-Glucose [periplasm] + H+ [periplasm] → D-Glucose [cytosol] + H+ [cytosol]. D-glucose transport in via proton symport (periplasm), encoded by k141_21_30 or k141_268_40.
- ATP [cytosol] + L-Glutamine [periplasm] + H2O [cytosol] → ADP [cytosol] + L-Glutamine [cytosol] + H+ [cytosol] + Phosphate [cytosol]. L-glutamine transport via ABC system (periplasm) (EC 3.6.3.21), encoded by (k141_106_219 and k141_47_1) or (k141_246_71 and k141_246_72 and k141_246_73).
- ATP [cytosol] + L-Glutamate [periplasm] + H2O [cytosol] → ADP [cytosol] + L-Glutamate [cytosol] + H+ [cytosol] + Phosphate [cytosol]. L-glutamate transport via ABC system (periplasm) (EC 3.6.3.21), encoded by (k141_274_16 and k141_274_17 and k141_274_18 and k141_274_19) or (k141_47_1 and k141_47_2 and k141_47_3 and k141_47_4).
- 4-Aminobutanoate [cytosol] + L-Glutamate [periplasm] ⇌ 4-Aminobutanoate [periplasm] + L-Glutamate [cytosol]. 4-aminobutyrate/glutamate antiport (periplasm), encoded by k141_28_2.
- 4-Aminobutanoate [periplasm] + H+ [periplasm] → 4-Aminobutanoate [cytosol] + H+ [cytosol]. 4-aminobutyrate transport in via proton symport (periplasm), encoded by k141_69_6.
- L-Glutamate [periplasm] + H+ [periplasm] → L-Glutamate [cytosol] + H+ [cytosol]. L-glutamate transport via proton symport, reversible (periplasm), encoded by k141_21_15 or k141_46_127.
- L-Glutamate [periplasm] + Sodium [periplasm] → L-Glutamate [cytosol] + Sodium [cytosol]. Na+/glutamate symport (periplasm), encoded by k141_21_15 or k141_304_12.
- D-Glyceraldehyde [periplasm] ⇌ D-Glyceraldehyde [cytosol]. Glyceraldehyde facilitated diffusion (periplasm), encoded by k141_5_29.
- ATP [cytosol] + Glycine betaine [periplasm] + H2O [cytosol] → ADP [cytosol] + Glycine betaine [cytosol] + H+ [cytosol] + Phosphate [cytosol]. Glycine betaine transport via ABC system (periplasm), encoded by (k141_54_13 and k141_54_14) or (k141_69_22 and k141_69_23) or (k141_54_13 and k141_54_14 and k141_54_15) or (k141_69_22 and k141_69_23 and k141_69_24) or (k141_54_13 and k141_54_14 and k141_54_15 and k141_54_16).
- Glycine betaine [periplasm] + H+ [periplasm] → Glycine betaine [cytosol] + H+ [cytosol]. Glycine betaine transport via proton symport (periplasm), encoded by k141_106_108 or k141_46_90.
- Glycine betaine [periplasm] + Sodium [periplasm] → Glycine betaine [cytosol] + Sodium [cytosol]. Betaine transport  sodium symport, encoded by k141_199_2.
- ATP [cytosol] + Glycerol 2-phosphate [periplasm] + H2O [cytosol] → ADP [cytosol] + Glycerol 2-phosphate [cytosol] + H+ [cytosol] + Phosphate [cytosol]. Sn-Glycerol 2-phosphate transport via ABC system (periplasm), encoded by k141_180_108 and k141_180_109 and k141_180_110 and k141_180_111.
- ATP [cytosol] + Glycerol 3-phosphate [periplasm] + H2O [cytosol] → ADP [cytosol] + Glycerol 3-phosphate [cytosol] + H+ [cytosol] + Phosphate [cytosol]. Sn-Glycerol 3-phosphate transport via ABC system (periplasm) (EC 3.6.3.20), encoded by k141_180_108 and k141_180_109 and k141_180_110 and k141_180_111.
- Glycerol 3-phosphate [periplasm] + Phosphate [cytosol] → Glycerol 3-phosphate [cytosol] + Phosphate [periplasm]. Glycerol-3-phosphate : phosphate antiporter (periplasm), encoded by k141_153_54.
- (R)-Glycerate [periplasm] + H+ [periplasm] → (R)-Glycerate [cytosol] + H+ [cytosol]. D-glycerate transport via proton symport, reversible (periplasm), encoded by k141_264_87 or k141_80_29.
- Glycolate [periplasm] + H+ [periplasm] → Glycolate [cytosol] + H+ [cytosol]. Glycolate transport via proton symport, reversible (periplasm), encoded by k141_10_8 or k141_304_60.
- Glycolate [periplasm] + Sodium [periplasm] → Glycolate [cytosol] + Sodium [cytosol]. Glycolate transport via sodium symport (periplasm), encoded by k141_46_137.
- Glycerol [cytosol] ⇌ Glycerol [periplasm]. Glycerol transport via channel (periplasm), encoded by k141_5_29 (can also be spontaneous).
- Guanine [periplasm] + H+ [periplasm] → Guanine [cytosol] + H+ [cytosol]. Guanine transport in via proton symport (periplasm), encoded by k141_256_33 or k141_304_11.
- Guanine [periplasm] ⇌ Guanine [cytosol]. Guanine transport via diffusion (periplasm), encoded by k141_304_11 or k141_86_1.
- H2O [periplasm] ⇌ H2O [cytosol]. H2O transport via diffusion (periplasm), encoded by k141_42_1 (can also be spontaneous).
- Hydrogen sulfide [cytosol] → Hydrogen sulfide [periplasm]. H2s transport (periplasm), spontaneous (no gene).
- Hydrogen [periplasm] ⇌ Hydrogen [cytosol]. Hydrogen transport diffusion (periplasm), encoded by (k141_153_96 and k141_243_154) (can also be spontaneous).
- 3 Hydroxy 4 acetylthiobutanoic acid [periplasm] ⇌ 3 Hydroxy 4 acetylthiobutanoic acid [cytosol]. S 3 Hydroxyacetylthio acid transport diffusion C40   periplasm, no gene assigned.
- 3-hydroxycinnamic acid [periplasm] + H+ [periplasm] → 3-hydroxycinnamic acid [cytosol] + H+ [cytosol]. 3-hydroxycinnamic acid transport via proton symport, reversible (periplasm), encoded by k141_244_12.
- H+ [periplasm] + Hexanoate (n-C6:0) [periplasm] → H+ [cytosol] + Hexanoate (n-C6:0) [cytosol]. Hexanoate transport via proton symport, reversible (periplasm), encoded by k141_153_33.
- ATP [cytosol] + H2O [cytosol] + L-Histidine [periplasm] → ADP [cytosol] + H+ [cytosol] + L-Histidine [cytosol] + Phosphate [cytosol]. L-histidine transport via ABC system (periplasm) (EC 3.6.3.21), encoded by (k141_180_113 and k141_180_114 and k141_180_115) or (k141_47_1 and k141_47_2 and k141_47_3 and k141_47_4) or (k141_81_16 and k141_81_17 and k141_81_18 and k141_81_19).
- H+ [periplasm] + L-Histidine [periplasm] → H+ [cytosol] + L-Histidine [cytosol]. L-histidine reversible transport via proton symport (periplasm), encoded by k141_180_132 or k141_302_2.
- H+ [periplasm] + L-Homoserine [cytosol] → H+ [cytosol] + L-Homoserine [periplasm]. L-homoserineserine efflux via proton symport, encoded by k141_107_56 or k141_246_69.
- 3-(3-hydroxy-phenyl)propionate [periplasm] + H+ [periplasm] → 3-(3-hydroxy-phenyl)propionate [cytosol] + H+ [cytosol]. 3-(3-hydroxyphenyl)propionate transport via proton symport, reversible (periplasm), encoded by k141_244_12.
- H+ [periplasm] + Hypoxanthine [periplasm] → H+ [cytosol] + Hypoxanthine [cytosol]. Hypoxanthine transport in via proton symport (periplasm), encoded by k141_256_33.
- Hypoxanthine [periplasm] ⇌ Hypoxanthine [cytosol]. Hypoxanthine transport (periplasm), encoded by k141_86_1.
- Isocitrate [periplasm] + Sodium [periplasm] → Isocitrate [cytosol] + Sodium [cytosol]. Citrate transport via sodium symport  periplasm, encoded by k141_107_73.
- H+ [periplasm] + Isocitrate [periplasm] → H+ [cytosol] + Isocitrate [cytosol]. Isocitrate transport in via proton symport, encoded by k141_19_24.
- Isocitrate [periplasm] → Isocitrate [cytosol]. Isocitrate transport periplasm, encoded by k141_107_73.
- H+ [periplasm] + L-Idonate [periplasm] → H+ [cytosol] + L-Idonate [cytosol]. L-idonate transport via proton symport, reversible (periplasm) (EC 3.6.3), encoded by k141_180_73.
- H+ [periplasm] + Indole [periplasm] → H+ [cytosol] + Indole [cytosol]. Indole transport via proton symport, irreversible (periplasm), encoded by k141_252_17 or (k141_168_19 and k141_252_17) or (k141_185_2 and k141_252_18) or (k141_185_2 and k141_52_41) or (k141_185_1 and k141_185_2 and k141_52_41).
- H+ [periplasm] + Indole [periplasm] → H+ [cytosol] + Indole [cytosol]. Indole transport via proton symport, reversible (periplasm), encoded by k141_68_60.
- Myo-Inositol [periplasm] + Sodium [periplasm] → Myo-Inositol [cytosol] + Sodium [cytosol]. Na+/myo-inositol symporter (periplasm), encoded by k141_158_37.
- ATP [cytosol] + H2O [cytosol] + Isethionic acid [periplasm] → ADP [cytosol] + H+ [cytosol] + Isethionic acid [cytosol] + Phosphate [cytosol]. Isethionate transport via ABC system (periplasm), encoded by k141_23_28 or k141_244_21 or (k141_23_25 and k141_23_28) or (k141_23_26 and k141_244_21) or (k141_23_25 and k141_23_26 and k141_23_28) or (k141_244_20 and k141_244_21 and k141_244_22).
- L-alanine-D-glutamate [periplasm] + H+ [periplasm] → L-alanine-D-glutamate [cytosol] + H+ [cytosol]. L-alanyl-D-glutamate transport in via proton symport (periplasm), encoded by k141_180_161 or k141_253_62 or k141_274_54 or k141_46_70.
- L-alanine-L-glutamate [periplasm] + H+ [periplasm] → L-alanine-L-glutamate [cytosol] + H+ [cytosol]. L-alanyl-L-glutamate transport in via proton symport (periplasm), encoded by k141_180_161 or k141_253_62 or k141_274_54 or k141_46_70.
- H+ [periplasm] + Lipoate [periplasm] → H+ [cytosol] + Lipoate [cytosol]. Lipoate transport via proton symport (periplasm), no gene assigned.
- H+ [periplasm] + L-Lyxose [periplasm] → H+ [cytosol] + L-Lyxose [cytosol]. L-Lyxose transport via proton symport (periplasm), encoded by k141_5_8.
- H+ [periplasm] + L-Lactate [periplasm] → H+ [cytosol] + L-Lactate [cytosol]. L-lactate reversible transport via proton symport (periplasm), encoded by k141_10_8 or k141_304_60.
- 2 H+ [periplasm] + D-Malate [periplasm] → 2 H+ [cytosol] + D-Malate [cytosol]. D-Malate transport via proton symport (2 H) (periplasm), encoded by k141_305_8.
- ATP [cytosol] + H2O [cytosol] + Maltohexaose [periplasm] → ADP [cytosol] + H+ [cytosol] + Maltohexaose [cytosol] + Phosphate [cytosol]. Maltohexaose transport via ABC system (periplasm), encoded by k141_258_10 and k141_258_11 and k141_258_8 and k141_258_9.
- ATP [cytosol] + H2O [cytosol] + Maltopentaose [periplasm] → ADP [cytosol] + H+ [cytosol] + Maltopentaose [cytosol] + Phosphate [cytosol]. Maltopentaose transport via ABC system (periplasm), encoded by k141_258_10 and k141_258_11 and k141_258_8 and k141_258_9.
- ATP [cytosol] + H2O [cytosol] + Maltotriose [periplasm] → ADP [cytosol] + H+ [cytosol] + Maltotriose [cytosol] + Phosphate [cytosol]. Maltotriose transport via ABC system (periplasm) (EC 3.6.3), encoded by k141_258_10 and k141_258_11 and k141_258_8 and k141_258_9.
- ATP [cytosol] + H2O [cytosol] + Maltotetraose [periplasm] → ADP [cytosol] + H+ [cytosol] + Maltotetraose [cytosol] + Phosphate [cytosol]. Maltotetraose transport via ABC system (periplasm) (EC 3.6.3), encoded by k141_258_10 and k141_258_11 and k141_258_8 and k141_258_9.
- ATP [cytosol] + H2O [cytosol] + Maltose [periplasm] → ADP [cytosol] + H+ [cytosol] + Maltose [cytosol] + Phosphate [cytosol]. Maltose transport via ABC system (periplasm) (EC 3.6.3.19), encoded by k141_258_10 and k141_258_11 and k141_258_8 and k141_258_9.
- 2 H+ [periplasm] + L-Malate [periplasm] → 2 H+ [cytosol] + L-Malate [cytosol]. Malate transport via proton symport (2 H) (periplasm), encoded by k141_305_8.
- 3 H+ [periplasm] + L-Malate [periplasm] → 3 H+ [cytosol] + L-Malate [cytosol]. Malate transport via proton symport (3 H) (periplasm), encoded by k141_46_63 or k141_46_78.
- D-Mannose 6-phosphate [periplasm] + 2 Phosphate [cytosol] → D-Mannose 6-phosphate [cytosol] + 2 Phosphate [periplasm]. Mannose-6-phosphate transport via phosphate antiport (periplasm), encoded by k141_158_21.
- Methanol [periplasm] ⇌ Methanol [cytosol]. Methanol reversible transport via diffusion (periplasm), spontaneous (no gene).
- ATP [cytosol] + H2O [cytosol] + D-Methionine [periplasm] → ADP [cytosol] + H+ [cytosol] + D-Methionine [cytosol] + Phosphate [cytosol]. D-methionine transport via ABC system (periplasm), encoded by (k141_130_14 and k141_130_15) or (k141_130_13 and k141_130_14 and k141_130_15).
- H+ [periplasm] + 1-O-methyl-Beta-D-glucuronate [periplasm] → H+ [cytosol] + 1-O-methyl-Beta-D-glucuronate [cytosol]. 1-O-methyl-Beta-D-glucuronate transport via proton symport (periplasm), encoded by k141_253_82.
- ATP [cytosol] + H2O [cytosol] + L-Methionine Sulfoxide [periplasm] → ADP [cytosol] + H+ [cytosol] + L-Methionine Sulfoxide [cytosol] + Phosphate [cytosol]. L-methionine S-oxide transport via ABC system (periplasm), no gene assigned.
- ATP [cytosol] + H2O [cytosol] + L-methionine-R-sulfoxide [periplasm] → ADP [cytosol] + H+ [cytosol] + L-methionine-R-sulfoxide [cytosol] + Phosphate [cytosol]. L-methionine R-oxide transport via ABC system (periplasm), no gene assigned.
- H+ [periplasm] + Magnesium [periplasm] → H+ [cytosol] + Magnesium [cytosol]. Magnesium transport in via proton symport (periplasm), encoded by k141_107_50.
- H+ [periplasm] + S-Methyl-L-methionine [periplasm] → H+ [cytosol] + S-Methyl-L-methionine [cytosol]. S-methylmethionine permease (periplasm), encoded by k141_233_24.
- ATP [cytosol] + H2O [cytosol] + Methanesulfonate [periplasm] → ADP [cytosol] + H+ [cytosol] + Methanesulfonate [cytosol] + Phosphate [cytosol]. Methanesulfonate transport via ABC system (periplasm), encoded by k141_23_28 or k141_244_21 or (k141_23_25 and k141_23_28) or (k141_23_26 and k141_244_21) or (k141_23_25 and k141_23_26 and k141_23_28) or (k141_244_20 and k141_244_21 and k141_244_22).
- M-Xylene [periplasm] ⇌ M-Xylene [cytosol]. Passive diffusion, no gene assigned.
- H+ [periplasm] + Nicotinate [periplasm] → H+ [cytosol] + Nicotinate [cytosol]. Nicotinic acid transport via proton symport  periplasm, encoded by k141_153_61.
- H+ [periplasm] + Ammonium [cytosol] → H+ [cytosol] + Ammonium [periplasm]. Ammonia transport out via proton antiport, encoded by k141_22_25.
- NMN [periplasm] → NMN [cytosol]. NMN permease (periplasm), encoded by k141_246_131.
- ATP [cytosol] + H2O [cytosol] + Nitrate [periplasm] → ADP [cytosol] + H+ [cytosol] + Nitrate [cytosol] + Phosphate [cytosol]. Nitrate transport via ABC system (periplasm) (EC 3.6.3.26), encoded by k141_23_25 or (k141_23_26 and k141_244_21) or (k141_244_21 and k141_244_22).
- H+ [periplasm] + Nitrate [periplasm] → H+ [cytosol] + Nitrate [cytosol]. Nitrate transport in via proton symport (periplasm), encoded by k141_139_5.
- 2 H+ [periplasm] + Oxaloacetate [periplasm] → 2 H+ [cytosol] + Oxaloacetate [cytosol]. Oxaloacetate transport via proton symport 2 H  periplasm, encoded by k141_305_8.
- 2 H+ [periplasm] + Orotate [periplasm] → 2 H+ [cytosol] + Orotate [cytosol]. Orotate transport via proton symport (2 H) (periplasm), encoded by k141_305_8.
- ATP [cytosol] + H2O [cytosol] + 1,2-didodecanoyl-sn-glycerol 3-phosphate [cytosol] → ADP [cytosol] + H+ [cytosol] + 1,2-didodecanoyl-sn-glycerol 3-phosphate [periplasm] + Phosphate [cytosol]. Phosphatidate transport via ABC system (n-C12:0, periplasm), encoded by k141_23_6.
- ATP [cytosol] + H2O [cytosol] + 1,2-ditetradecanoyl-sn-glycerol 3-phosphate [cytosol] → ADP [cytosol] + H+ [cytosol] + 1,2-ditetradecanoyl-sn-glycerol 3-phosphate [periplasm] + Phosphate [cytosol]. Phosphatidate transport via ABC system (n-C14:0, periplasm), encoded by k141_23_6.
- ATP [cytosol] + H2O [cytosol] + 1,2-ditetradec-7-enoyl-sn-glycerol 3-phosphate [cytosol] → ADP [cytosol] + H+ [cytosol] + 1,2-ditetradec-7-enoyl-sn-glycerol 3-phosphate [periplasm] + Phosphate [cytosol]. Phosphatidate transport via ABC system (n-C14:1, periplasm), encoded by k141_23_6.
- ATP [cytosol] + H2O [cytosol] + 1,2-dihexadecanoyl-sn-glycerol 3-phosphate [cytosol] → ADP [cytosol] + H+ [cytosol] + 1,2-dihexadecanoyl-sn-glycerol 3-phosphate [periplasm] + Phosphate [cytosol]. Phosphatidate transport via ABC system (n-C16:0, periplasm), encoded by k141_23_6.
- ATP [cytosol] + H2O [cytosol] + 1,2-dihexadec-9-enoyl-sn-glycerol 3-phosphate [cytosol] → ADP [cytosol] + H+ [cytosol] + 1,2-dihexadec-9-enoyl-sn-glycerol 3-phosphate [periplasm] + Phosphate [cytosol]. Phosphatidate transport via ABC system (n-C16:1, periplasm), encoded by k141_23_6.
- ATP [cytosol] + H2O [cytosol] + 1,2-dioctadecanoyl-sn-glycerol 3-phosphate [cytosol] → ADP [cytosol] + H+ [cytosol] + 1,2-dioctadecanoyl-sn-glycerol 3-phosphate [periplasm] + Phosphate [cytosol]. Phosphatidate transport via ABC system (n-C18:0, periplasm), encoded by k141_23_6.
- ATP [cytosol] + H2O [cytosol] + 1,2-dioctadec-11-enoyl-sn-glycerol 3-phosphate [cytosol] → ADP [cytosol] + H+ [cytosol] + 1,2-dioctadec-11-enoyl-sn-glycerol 3-phosphate [periplasm] + Phosphate [cytosol]. Phosphatidate transport via ABC system (n-C18:1, periplasm), encoded by k141_23_6.
- Sodium [periplasm] + Phenylacetic acid [periplasm] ⇌ Sodium [cytosol] + Phenylacetic acid [cytosol]. Phenylacetic acid transport via sodium symport MSF, encoded by k141_46_137.
- ATP [cytosol] + H2O [cytosol] + Phosphatidylethanolamine (didodecanoyl, n-C12:0) [cytosol] → ADP [cytosol] + H+ [cytosol] + Phosphatidylethanolamine (didodecanoyl, n-C12:0) [periplasm] + Phosphate [cytosol]. Phosphatidylethanolamine transport via ABC system (n-C12:0, periplasm), encoded by k141_23_6.
- ATP [cytosol] + H2O [cytosol] + Phosphatidylethanolamine (ditetradecanoyl, n-C14:0) [cytosol] → ADP [cytosol] + H+ [cytosol] + Phosphatidylethanolamine (ditetradecanoyl, n-C14:0) [periplasm] + Phosphate [cytosol]. Phosphatidylethanolamine transport via ABC system (n-C14:0, periplasm), encoded by k141_23_6.
- ATP [cytosol] + H2O [cytosol] + Phosphatidylethanolamine (ditetradec-7-enoyl, n-C14:1) [cytosol] → ADP [cytosol] + H+ [cytosol] + Phosphatidylethanolamine (ditetradec-7-enoyl, n-C14:1) [periplasm] + Phosphate [cytosol]. Phosphatidylethanolamine transport via ABC system (n-C14:1, periplasm), encoded by k141_23_6.
- ATP [cytosol] + H2O [cytosol] + Phosphatidylethanolamine (dihexadecanoyl, n-C16:0) [cytosol] → ADP [cytosol] + H+ [cytosol] + Phosphatidylethanolamine (dihexadecanoyl, n-C16:0) [periplasm] + Phosphate [cytosol]. Phosphatidylethanolamine transport via ABC system (n-C16:0, periplasm), encoded by k141_23_6.
- ATP [cytosol] + H2O [cytosol] + Phosphatidylethanolamine (dihexadec-9enoyl, n-C16:1) [cytosol] → ADP [cytosol] + H+ [cytosol] + Phosphatidylethanolamine (dihexadec-9enoyl, n-C16:1) [periplasm] + Phosphate [cytosol]. Phosphatidylethanolamine transport via ABC system (n-C16:1, periplasm), encoded by k141_23_6.
- ATP [cytosol] + H2O [cytosol] + Phosphatidylethanolamine (dioctadecanoyl, n-C18:0) [cytosol] → ADP [cytosol] + H+ [cytosol] + Phosphatidylethanolamine (dioctadecanoyl, n-C18:0) [periplasm] + Phosphate [cytosol]. Phosphatidylethanolamine transport via ABC system (n-C18:0, periplasm), encoded by k141_23_6.
- ATP [cytosol] + H2O [cytosol] + Phosphatidylethanolamine (dioctadec-11-enoyl, n-C18:1) [cytosol] → ADP [cytosol] + H+ [cytosol] + Phosphatidylethanolamine (dioctadec-11-enoyl, n-C18:1) [periplasm] + Phosphate [cytosol]. Phosphatidylethanolamine transport via ABC system (n-C18:1, periplasm), encoded by k141_23_6.
- Phosphoenolpyruvate [periplasm] + Phosphate [cytosol] → Phosphoenolpyruvate [cytosol] + Phosphate [periplasm]. Phosphoenolpyruvate phosphate antiporter periplasm, encoded by k141_153_54.
- N-Acetyl-D-glucosamine [periplasm] + Phosphoenolpyruvate [cytosol] → N-Acetyl-D-glucosamine 6-phosphate [cytosol] + Pyruvate [cytosol]. N-Acetyl-D-glucosamine transport via PEP:Pyr PTS  (periplasm), encoded by (k141_274_33 and k141_294_13) or (k141_243_44 and k141_294_13 and k141_294_15) or (k141_274_33 and k141_294_13 and k141_294_14) or (k141_243_44 and k141_294_13 and k141_294_14 and k141_294_15).
- N-Acetyl-D-mannosamine [periplasm] + Phosphoenolpyruvate [cytosol] → N-Acetyl-D-mannosamine 6-phosphate [cytosol] + Pyruvate [cytosol]. N-acetyl-D-mannosamine transport via PTS  (periplasm), encoded by (k141_106_124 and k141_106_125 and k141_106_126 and k141_294_13) or (k141_106_124 and k141_106_125 and k141_106_126 and k141_294_13 and k141_294_14).
- N-Acetylmuramate [periplasm] + Phosphoenolpyruvate [cytosol] → N-acetylmuramate 6-phosphate [cytosol] + Pyruvate [cytosol]. N-acetylmuramate transport via PEP:Pyr PTS (periplasm), encoded by (k141_294_13 and k141_294_14 and k141_294_15) or (k141_294_13 and k141_294_14 and k141_294_15 and k141_294_26).
- Arbutin [periplasm] + Phosphoenolpyruvate [cytosol] → Arbutin 6-phosphate [cytosol] + Pyruvate [cytosol]. Arbutin transport via PEP:Pyr PTS (periplasm), encoded by (k141_294_13 and k141_294_14 and k141_69_54) or (k141_294_13 and k141_294_14 and k141_69_55).
- L-Ascorbate [periplasm] + Phosphoenolpyruvate [cytosol] → L-ascorbate-6-phosphate [cytosol] + Pyruvate [cytosol]. L-ascorbate transport via PEP:Pyr PTS (periplasm), encoded by (k141_294_13 and k141_294_14 and k141_46_10 and k141_46_9) or (k141_294_13 and k141_294_14 and k141_46_10 and k141_46_11 and k141_46_9).
- Cellobiose [extracellular space] + Phosphoenolpyruvate [cytosol] → 6-Phospho-beta-D-glucosyl-(1,4)-D-glucose [cytosol] + Pyruvate [cytosol]. Cellobiose transport via PEPPyr PTS, encoded by k141_294_14 or (k141_106_45 and k141_294_14) or (k141_106_44 and k141_106_46 and k141_294_14) or (k141_294_13 and k141_294_14 and k141_69_54) or (k141_106_44 and k141_106_45 and k141_106_46 and k141_294_14) or (k141_106_44 and k141_106_45 and k141_294_14 and k141_93_28) or (k141_106_45 and k141_106_46 and k141_294_14 and k141_93_26) or (k141_106_44 and k141_106_45 and k141_106_46 and k141_294_13 and k141_294_14).
- N,N'-diacetylchitobiose [periplasm] + Phosphoenolpyruvate [cytosol] → Diacetylchitobiose-6-phosphate [cytosol] + Pyruvate [cytosol]. Chitobiose transport via PEP:Pyr PTS (periplasm), encoded by k141_294_14 or (k141_106_44 and k141_106_45 and k141_106_46 and k141_294_13 and k141_294_14).
- D-Fructose [periplasm] + Phosphoenolpyruvate [cytosol] → D-Fructose 6-phosphate [cytosol] + Pyruvate [cytosol]. Fructose transport via PEP:Pyr PTS (f6p generating) (periplasm), encoded by (k141_106_124 and k141_106_125 and k141_106_126 and k141_294_13) or (k141_106_124 and k141_106_125 and k141_106_126 and k141_294_13 and k141_294_14).
- D-Fructose [periplasm] + Phosphoenolpyruvate [cytosol] → D-Fructose 1-phosphate [cytosol] + Pyruvate [cytosol]. D-fructose transport via PEP:Pyr PTS (periplasm), encoded by (k141_176_23 and k141_294_14) or (k141_176_21 and k141_176_23 and k141_294_13) or (k141_176_21 and k141_176_23 and k141_294_13 and k141_294_14).
- Galactitol [periplasm] + Phosphoenolpyruvate [cytosol] → Galactitol 1-phosphate [cytosol] + Pyruvate [cytosol]. Galactitol transport via PEP:Pyr PTS (periplasm), encoded by (k141_207_1 and k141_254_1 and k141_294_13 and k141_294_14) or (k141_207_1 and k141_207_2 and k141_254_1 and k141_294_13 and k141_294_14).
- D-Glucosamine [periplasm] + Phosphoenolpyruvate [cytosol] → D-Glucosamine 6-phosphate [cytosol] + Pyruvate [cytosol]. D-glucosamine transport via PEP:Pyr PTS (periplasm), encoded by (k141_106_124 and k141_106_125 and k141_106_126 and k141_294_13) or (k141_106_124 and k141_106_125 and k141_106_126 and k141_294_13 and k141_294_14).
- D-Glucose [periplasm] + Phosphoenolpyruvate [cytosol] → D-Glucose 6-phosphate [cytosol] + Pyruvate [cytosol]. D-glucose transport via PEP:Pyr PTS (periplasm), encoded by (k141_294_13 and k141_294_15) or (k141_243_44 and k141_294_13 and k141_294_15) or (k141_294_13 and k141_294_14 and k141_294_15) or (k141_106_124 and k141_106_125 and k141_106_126 and k141_294_13) or (k141_243_44 and k141_294_13 and k141_294_14 and k141_294_15) or (k141_253_76 and k141_294_13 and k141_294_14 and k141_294_15) or (k141_106_124 and k141_106_125 and k141_106_126 and k141_294_13 and k141_294_14).
- Maltose [periplasm] + Phosphoenolpyruvate [cytosol] → Maltose 6'-phosphate [cytosol] + Pyruvate [cytosol]. Maltose transport via PEP:Pyr PTS (periplasm), encoded by (k141_294_13 and k141_294_15) or (k141_294_13 and k141_294_14 and k141_294_15) or (k141_253_76 and k141_294_13 and k141_294_14 and k141_294_15).
- 2(alpha-D-Mannosyl)-D-glycerate [periplasm] + Phosphoenolpyruvate [cytosol] → 2(alpha-D-Mannosyl-6-phosphate)-D-glycerate [cytosol] + Pyruvate [cytosol]. 2-O-alpha-mannosyl-D-glycerate transport via PEP:Pyr PTS (periplasm), encoded by k141_176_23 and k141_294_13 and k141_294_14.
- D-Mannose [periplasm] + Phosphoenolpyruvate [cytosol] → D-Mannose 6-phosphate [cytosol] + Pyruvate [cytosol]. D-mannose transport via PEP:Pyr PTS (periplasm), encoded by (k141_106_124 and k141_106_125 and k141_106_126 and k141_294_13) or (k141_106_124 and k141_106_125 and k141_106_126 and k141_294_13 and k141_294_14).
- D-Mannitol [periplasm] + Phosphoenolpyruvate [cytosol] → D-Mannitol 1-phosphate [cytosol] + Pyruvate [cytosol]. Mannitol transport via PEP:Pyr PTS (periplasm), encoded by (k141_239_5 and k141_294_13) or (k141_239_5 and k141_294_13 and k141_294_14) or (k141_261_15 and k141_261_16 and k141_294_13 and k141_294_14) or (k141_294_13 and k141_294_14 and k141_69_41 and k141_69_42 and k141_69_43).
- Phosphoenolpyruvate [cytosol] + D-Sorbitol [periplasm] → Pyruvate [cytosol] + D-Sorbitol 6-phosphate [cytosol]. D-sorbitol transport via PEP:Pyr PTS (periplasm), encoded by k141_294_13 and k141_294_14 and k141_69_41 and k141_69_42 and k141_69_43.
- Phosphoenolpyruvate [cytosol] + Sucrose [periplasm] → Pyruvate [cytosol] + Sucrose 6-phosphate [cytosol]. Sucrose transport via PEP:Pyr  (periplasm), encoded by k141_234_11 or (k141_294_13 and k141_294_14 and k141_294_15) or (k141_294_13 and k141_294_14 and k141_294_15 and k141_294_26).
- Phosphoenolpyruvate [cytosol] + D-Tagatose [periplasm] → Pyruvate [cytosol] + D-Tagatose-1-phosphate [cytosol]. D Tagatose transport via PEPPyr PTS periplasm, encoded by k141_176_21 and k141_176_23 and k141_294_14.
- Phosphoenolpyruvate [cytosol] + Trehalose [periplasm] → Pyruvate [cytosol] + Alpha,alpha'-Trehalose 6-phosphate [cytosol]. Trehalose transport via PEP:Pyr PTS (periplasm) (EC 2.7.1.69), encoded by k141_158_40 or (k141_234_11 and k141_294_13 and k141_294_15) or (k141_294_13 and k141_294_14 and k141_294_15) or (k141_234_11 and k141_294_13 and k141_294_14 and k141_294_15).
- ATP [cytosol] + H2O [cytosol] + Phosphatidylglycerol (didodecanoyl, n-C12:0) [cytosol] → ADP [cytosol] + H+ [cytosol] + Phosphatidylglycerol (didodecanoyl, n-C12:0) [periplasm] + Phosphate [cytosol]. Phosphatidylglycerol transport via ABC system (n-C12:0, periplasm), encoded by k141_23_6.
- ATP [cytosol] + H2O [cytosol] + Phosphatidylglycerol (ditetradecanoyl, n-C14:0) [cytosol] → ADP [cytosol] + H+ [cytosol] + Phosphatidylglycerol (ditetradecanoyl, n-C14:0) [periplasm] + Phosphate [cytosol]. Phosphatidylglycerol transport via ABC system (n-C14:0, periplasm), encoded by k141_23_6.
- ATP [cytosol] + H2O [cytosol] + Phosphatidylglycerol (ditetradec-7-enoyl, n-C14:1) [cytosol] → ADP [cytosol] + H+ [cytosol] + Phosphatidylglycerol (ditetradec-7-enoyl, n-C14:1) [periplasm] + Phosphate [cytosol]. Phosphatidylglycerol transport via ABC system (n-C14:1, periplasm), encoded by k141_23_6.
- ATP [cytosol] + H2O [cytosol] + Phosphatidylglycerol (dihexadecanoyl, n-C16:0) [cytosol] → ADP [cytosol] + H+ [cytosol] + Phosphatidylglycerol (dihexadecanoyl, n-C16:0) [periplasm] + Phosphate [cytosol]. Phosphatidylglycerol transport via ABC system (n-C16:0, periplasm), encoded by k141_23_6.
- ATP [cytosol] + H2O [cytosol] + Phosphatidylglycerol (dihexadec-9-enoyl, n-C16:1) [cytosol] → ADP [cytosol] + H+ [cytosol] + Phosphatidylglycerol (dihexadec-9-enoyl, n-C16:1) [periplasm] + Phosphate [cytosol]. Phosphatidylglycerol transport via ABC system (n-C16:1, periplasm), encoded by k141_23_6.
- ATP [cytosol] + H2O [cytosol] + Phosphatidylglycerol (dioctadecanoyl, n-C18:0) [cytosol] → ADP [cytosol] + H+ [cytosol] + Phosphatidylglycerol (dioctadecanoyl, n-C18:0) [periplasm] + Phosphate [cytosol]. Phosphatidylglycerol transport via ABC system (n-C18:0, periplasm), encoded by k141_23_6.
- ATP [cytosol] + H2O [cytosol] + Phosphatidylglycerol (dioctadec-11-enoyl, n-C18:1) [cytosol] → ADP [cytosol] + H+ [cytosol] + Phosphatidylglycerol (dioctadec-11-enoyl, n-C18:1) [periplasm] + Phosphate [cytosol]. Phosphatidylglycerol transport via ABC system (n-C18:1, periplasm), encoded by k141_23_6.
- ATP [cytosol] + H2O [cytosol] + Phosphatidylglycerophosphate (didodecanoyl, n-C12:0) [cytosol] → ADP [cytosol] + H+ [cytosol] + Phosphatidylglycerophosphate (didodecanoyl, n-C12:0) [periplasm] + Phosphate [cytosol]. Phosphatidylglycerophosphate transport via ABC system (n-C12:0, periplasm), encoded by k141_23_6.
- ATP [cytosol] + H2O [cytosol] + Phosphatidylglycerophosphate (ditetradecanoyl, n-C14:0) [cytosol] → ADP [cytosol] + H+ [cytosol] + Phosphatidylglycerophosphate (ditetradecanoyl, n-C14:0) [periplasm] + Phosphate [cytosol]. Phosphatidylglycerophosphate transport via ABC system (n-C14:0, periplasm), encoded by k141_23_6.